AGORA2 Streptococcus pneumoniae CDC1873 00: Nucleotide interconversion
Organism: Streptococcus pneumoniae CDC1873 00
53 reactions and 26 genes.

1. Adenylate Kinase (ADK1), EC 2.7.4.3
   AMP + ATP ⇌ 2 ADP  (cytosol)
   Genes: 453362.4.1282_17.peg

2. adenylate kinase (Inorganic triphosphate) (ADK2), EC 2.7.4.3
   AMP + triphosphate(5-) ⇌ ADP + Diphosphate  (cytosol)
   Genes: SP187300_RS10345

3. Adentylate Kinase (GTP) (ADK3), EC 2.7.4.10, 2.7.4.4
   AMP + GTP ⇌ ADP + GDP  (cytosol)
   Genes: 453362.4.1282_17.peg

4. Adenylate Cyclase (ADNCYC), EC 4.6.1.1
   ATP → 3,5-cyclic AMP(1-) + Diphosphate  (cytosol)
   Genes: SP187300_RS07290 or SP187300_RS07290

5. ADPribose Diphosphatase (ADPRDP), EC 3.6.1.13
   ADPribose + H2O → AMP + 2 H+ + alpha-D-Ribose 5-phosphate  (cytosol)
   Genes: SP187300_RS06835

6. 3, 5-Bisphosphate Nucleotidase (BPNT), EC 3.1.3.7, 3.1.3.97
   H2O + adenosine 3,5-bismonophosphate(4-) → AMP + phosphate  (cytosol)

7. ATPcytidine 5-Phosphotransferase (CYTDK1), EC 2.7.1.213, 2.7.1.48
   ATP + Cytidine → ADP + CMP + H+  (cytosol)
   Genes: SP187300_RS15085

8. cytidine kinase (GTP) (CYTDK2), EC 2.7.1.213, 2.7.1.48
   Cytidine + GTP → CMP + GDP + H+  (cytosol)
   Genes: SP187300_RS15085

9. Cytidylate Kinase (CMP) (CYTK1), EC 2.7.4.14, 2.7.4.25
   ATP + CMP ⇌ ADP + CDP  (cytosol)
   Genes: SP187300_RS08875

10. adenylate kinase (CTP) (ADK5)
   AMP + CTP ⇌ ADP + CDP  (cytosol)
   Genes: 453362.4.1282_17.peg

11. Nucleoside-Diphosphate Kinase (ATP:CDP) (NDPK3), EC 2.7.4.6
   ATP + CDP ⇌ ADP + CTP  (cytosol)
   Genes: SP187300_RS12095

12. ribonucleoside-triphosphate reductase (CTP) (RNTR3), EC 1.17.4.2
   CTP + Reduced thioredoxin → dCTP + H2O + Oxidized thioredoxin  (cytosol)
   Genes: SP187300_RS10210

13. adenylate kinase (dCTP) (ADK8)
   AMP + dCTP ⇌ ADP + dCDP  (cytosol)
   Genes: 453362.4.1282_17.peg

14. Cytidylate Kinase (dCMP) (CYTK2), EC 2.7.4.13, 2.7.4.14, 2.7.4.25
   ATP + dCMP ⇌ ADP + dCDP  (cytosol)
   Genes: SP187300_RS08875

15. Nucleoside-Diphosphate Kinase (ATP:dCDP) (NDPK7), EC 2.7.4.6
   ATP + dCDP ⇌ ADP + dCTP  (cytosol)
   Genes: SP187300_RS12095

16. Ribonucleoside-Diphosphate Reductase (CDP) (RNDR3), EC 1.17.4.1
   CDP + Reduced thioredoxin → dCDP + H2O + Oxidized thioredoxin  (cytosol)
   Genes: SP187300_RS10075 and SP187300_RS07560 and SP187300_RS07565

17. Deoxyguanylate Kinase (dGMP:ATP) (DGK1), EC 2.7.4.12, 2.7.4.13, 2.7.4.8
   ATP + dGMP ⇌ ADP + dGDP  (cytosol)
   Genes: SP187300_RS07715

18. adenylate kinase (dGTP) (ADK9)
   AMP + dGTP ⇌ ADP + dGDP  (cytosol)
   Genes: 453362.4.1282_17.peg

19. Nucleoside-Diphosphate Kinase (ATP:dGDP) (NDPK5), EC 2.7.4.6
   ATP + dGDP ⇌ ADP + dGTP  (cytosol)
   Genes: SP187300_RS12095

20. Deoxyuridine Kinase (ATP:Deoxyuridine) (DURIK1), EC 2.7.1.145, 2.7.1.21
   ATP + Deoxyuridine → ADP + dUMP + H+  (cytosol)
   Genes: SP187300_RS06980

21. Thymidylate Synthase (TMDS), EC 2.1.1.45
   dUMP + 5,10-Methylenetetrahydrofolate → 7,8-Dihydrofolate + dTMP  (cytosol)
   Genes: 453362.4.318_20.peg

22. DTMP Kinase (DTMPK), EC 2.7.4.12, 2.7.4.13, 2.7.4.9
   ATP + dTMP → ADP + dTDP  (cytosol)
   Genes: SP187300_RS06580

23. adenylate kinase (dTTP) (ADK10)
   AMP + dTTP ⇌ ADP + dTDP  (cytosol)
   Genes: 453362.4.1282_17.peg

24. Nucleoside-Diphosphate Kinase (ATP:dTDP) (NDPK4), EC 2.7.4.6
   ATP + dTDP ⇌ ADP + dTTP  (cytosol)
   Genes: SP187300_RS12095

25. Deoxyuridine Phosphorylase (DURIPP), EC 2.4.2.1, 2.4.2.2, 2.4.2.3, 2.4.2.4
   Deoxyuridine + phosphate ⇌ 2-Deoxy-D-ribose 1-phosphate + uracil  (cytosol)
   Genes: (SP187300_RS14135 or SP187300_RS14145) or SP187300_RS14105

26. Nucleoside-Diphosphate Kinase (ATP:GDP) (NDPK1), EC 2.7.4.6
   ATP + GDP ⇌ ADP + GTP  (cytosol)
   Genes: SP187300_RS12095

27. Nucleoside-Diphosphate Kinase (ATP:UDP) (NDPK2), EC 2.7.4.6
   ATP + UDP ⇌ ADP + UTP  (cytosol)
   Genes: 453362.4.1676_16.peg

28. CTP Synthase (NH3) (CTPS1), EC 6.3.4.2
   ATP + Ammonium + UTP → ADP + CTP + 2 H+ + phosphate  (cytosol)
   Genes: SP187300_RS05465

29. UTPcytidine 5-phosphotransferase (CYTDK4), EC 2.7.1.48
   Cytidine + UTP → CMP + H+ + UDP  (cytosol)
   Genes: SP187300_RS15085

30. ribonucleoside-triphosphate reductase (UTP) (RNTR4), EC 1.17.4.2
   Reduced thioredoxin + UTP → dUTP + H2O + Oxidized thioredoxin  (cytosol)
   Genes: SP187300_RS10210

31. adenylate kinase (dUTP) (ADK11)
   AMP + dUTP ⇌ ADP + dUDP  (cytosol)
   Genes: 453362.4.1282_17.peg

32. Nucleoside-Diphosphate Kinase (ATP:dUDP) (NDPK6), EC 2.7.4.6
   ATP + dUDP ⇌ ADP + dUTP  (cytosol)
   Genes: SP187300_RS12095

33. Uridine triphosphate:AMP phosphotransferase (UTPATPT), EC 2.7.4.10
   AMP + UTP ⇌ ADP + UDP  (cytosol)
   Genes: 453362.4.1282_17.peg

34. Purine-Nucleoside Phosphorylase (Adenosine) (PUNP1), EC 2.4.2.1
   Adenosine + phosphate ⇌ Adenine + alpha-D-Ribose 1-phosphate  (cytosol)
   Genes: SP187300_RS14135 or SP187300_RS14145

35. Purine-Nucleoside Phosphorylase (Xanthosine) (PUNP7), EC 2.4.2.-, 2.4.2.1
   phosphate + xanthosine ⇌ alpha-D-Ribose 1-phosphate + Xanthine  (cytosol)
   Genes: SP187300_RS14145 or SP187300_RS14135

36. Ribonucleoside-Diphosphate Reductase (ADP) (RNDR1), EC 1.17.4.1
   ADP + Reduced thioredoxin → dADP + H2O + Oxidized thioredoxin  (cytosol)
   Genes: SP187300_RS10075 and SP187300_RS07565 and SP187300_RS07560

37. adenylate kinase (dATP) (ADK7)
   AMP + dATP ⇌ ADP + dADP  (cytosol)
   Genes: 453362.4.1282_17.peg

38. guanylate kinase (GMPdATP) (GK2), EC 2.7.4.8
   dATP + GMP ⇌ dADP + GDP  (cytosol)
   Genes: SP187300_RS07715

39. Nucleoside-Diphosphate Kinase (ATP:dADP) (NDPK8), EC 2.7.4.6
   ATP + dADP ⇌ ADP + dATP  (cytosol)
   Genes: SP187300_RS12095

40. ATP:AMP Phosphotransferase Ec:2.7.4.11 (r0345)
   ATP + dAMP(2-) ⇌ ADP + dADP  (cytosol)
   Genes: SP187300_RS10345

41. Ribonucleoside-Diphosphate Reductase (GDP) (RNDR2), EC 1.17.4.1
   GDP + Reduced thioredoxin → dGDP + H2O + Oxidized thioredoxin  (cytosol)
   Genes: SP187300_RS10075 and SP187300_RS07560 and SP187300_RS07565

42. Ribonucleoside-Diphosphate Reductase (UDP) (RNDR4), EC 1.17.4.1
   Reduced thioredoxin + UDP → dUDP + H2O + Oxidized thioredoxin  (cytosol)
   Genes: SP187300_RS10075 and SP187300_RS07560 and SP187300_RS07565

43. ribonucleoside-triphosphate reductase (ATP) (RNTR1), EC 1.17.4.2
   ATP + Reduced thioredoxin → dATP + H2O + Oxidized thioredoxin  (cytosol)
   Genes: SP187300_RS10210

44. ribonucleoside-triphosphate reductase (GTP) (RNTR2), EC 1.17.4.2
   GTP + Reduced thioredoxin → dGTP + H2O + Oxidized thioredoxin  (cytosol)
   Genes: SP187300_RS10210

45. Thymidine Kinase (ATP:Thymidine) (TMDK1), EC 2.7.1.145, 2.7.1.21
   ATP + Thymidine → ADP + dTMP + H+  (cytosol)
   Genes: SP187300_RS06980

46. UMP Kinase (UMPK), EC 2.7.4.14, 2.7.4.22, 2.7.4.4
   ATP + UMP ⇌ ADP + UDP  (cytosol)

47. Adenylosuccinate Synthase (ADSS), EC 6.3.4.4
   L-aspartate + GTP + IMP → N6-(1,2-Dicarboxyethyl)-AMP + GDP + 2 H+ + phosphate  (cytosol)
   Genes: 453362.4.1159.peg or 453362.4.2101.peg or 453362.4.2198.peg

48. ITPcytidine 5-phosphotransferase (CYTDK3), EC 2.7.4.14
   Cytidine + ITP(3-) → CMP + H+ + IDP(3-)  (cytosol)
   Genes: SP187300_RS08875

49. Nucleoside-Diphosphate Kinase (ATP:IDP) (NDPK9), EC 2.7.4.6
   ATP + IDP(3-) ⇌ ADP + ITP(3-)  (cytosol)
   Genes: SP187300_RS12095

50. Guanylate Kinase (GMP:ATP) (GK1), EC 2.7.4.8
   ATP + GMP ⇌ ADP + GDP  (cytosol)
   Genes: SP187300_RS07715

51. GMP Reductase (GMPR), EC 1.7.1.7
   GMP + 2 H+ + NADPH → IMP + NADP+ + Ammonium  (cytosol)
   Genes: 453362.4.2404.peg

52. IMP Dehydrogenase (IMPD), EC 1.1.1.205
   H2O + IMP + NAD+ → H+ + NADH + Xanthosine 5-phosphate  (cytosol)
   Genes: 453362.4.1356_19.peg

53. GMP Synthase (GMPS2), EC 6.3.5.2
   ATP + L-glutamine + H2O + Xanthosine 5-phosphate → AMP + L-glutamate + GMP + 2 H+ + Diphosphate  (cytosol)
   Genes: 453362.4.1738_17.peg